Vitamin B6 metabolism in Dysgonomonas gadei ATCC BAA-286
Subsystem of 742766.3 (emmamglass/ProbioticsAndWomensHealth), a genome-scale metabolic model of Dysgonomonas gadei ATCC BAA-286. It holds 13 reactions and 9 genes.
The model file names no subsystems; reactions are grouped by the subsystem or pathway that their identifiers have in BiGG, VMH, KEGG or MetaCyc, so a group may be only a fragment of its pathway.
Gene identifiers with a prefix, such as dys:G7050_03415, appear to be sequence matches in KEGG and can belong to other species.

1. O-Phospho-4-hydroxy-L-threonine:2-oxoglutarate aminotransferase, EC 2.6.1.52
   4-(Phosphonooxy)-threonine + 2-Oxoglutarate <=> 2-Oxo-3-hydroxy-4-phosphobutanoate + L-Glutamate  (cytosol)
   Genes: dys:G7050_03415

2. 4-phospho-D-erythronate:NAD+ 2-oxidoreductase, EC 1.1.1.290
   4-Phosphoerythronate + NAD <=> 2-Oxo-3-hydroxy-4-phosphobutanoate + NADH + H+  (cytosol)
   Genes: dys:G7050_06360

3. 2.7.1.35 (Plastidal), EC 2.7.1.-
   Pyridoxol + ATP <=> Pyridoxine phosphate + ADP + H+  (cytosol)
   Genes: bhf:C3V43_01830

4. 1.4.3.5 (Plastidal)
   O2 + Pyridoxine phosphate => Pyridoxal phosphate + H2O2  (cytosol)
   Genes: dys:G7050_03635

5. Rxnbwi-11.D, EC 2.7.1.35
   Pyridoxal + ATP <=> Pyridoxal phosphate + ADP + H+  (cytosol)
   Genes: bhf:C3V43_01830

6. 2.7.1.35 (Plastidal)
   PM + ATP <=> Pyridoxamine phosphate + ADP + H+  (cytosol)
   Genes: bhf:C3V43_01830

7. 1.4.3.5 (Plastidal)
   H2O + O2 + Pyridoxamine phosphate => NH3 + Pyridoxal phosphate + H2O2  (cytosol)
   Genes: dys:G7050_03635

8. O-Phospho-4-hydroxy-L-threonine phospho-lyase (adding water), EC 4.2.3.1
   H2O + 4-(Phosphonooxy)-threonine => 4-Hydroxy-L-threonine + Phosphate  (cytosol)
   Genes: dys:G7050_05820

9. NAD-dependent threonine 4-phosphate dehydrogenase, EC 1.1.1.262
   NAD + 4-(Phosphonooxy)-threonine <=> 2-Amino-3-oxo-4-phosphonooxybutyrate + NADH + H+  (cytosol)
   Genes: pdi:BDI_0187 or rhj:HZY79_12550

10. rxn05116
   H+ + 2-Amino-3-oxo-4-phosphonooxybutyrate => 3-Amino-2-oxopropyl phosphate + CO2  (cytosol)
   Genes: pdi:BDI_0187 or rhj:HZY79_12550

11. pyridoxine 5'-phosphate synthase, EC 2.6.99.2
   3-Amino-2-oxopropyl phosphate + 1-deoxy-D-xylulose5-phosphate => 2 H2O + Phosphate + H+ + Pyridoxine phosphate  (cytosol)
   Genes: dys:G7050_03025 or tav:G4V39_10210

12. Pyridoxine:oxygen oxidoreductase (deaminating), EC 1.1.3.12, 1.4.3.5
   O2 + Pyridoxol => H2O2 + Pyridoxal  (cytosol)
   Genes: dys:G7050_03635

13. Pyridoxamine:oxygen oxidoreductase (deaminating), EC 1.4.3.5
   PM + H2O + O2 => NH3 + H2O2 + Pyridoxal  (cytosol)
   Genes: dys:G7050_03635